A KEGG organism pathway
Organism: Xylella fastidiosa MUL0034 (Prokaryotes > Bacteria > other Gammaproteobacteria > Xylella)
Genes are placed on KEGG's reference pathway by orthology. The organism may not use every step.
Only part of this genome's gene assignments is listed here.

Genes:
- P303_12845: NAD-dependent DNA ligase LigA [K01972; EC 6.5.1.2]
- P303_01445: DNA polymerase I [K02335; EC 2.7.7.7]
- P303_11755: DNA helicase II [K03657; EC 5.6.2.4]
- P303_09990: excinuclease ABC subunit B [K03702]
- uvrC (P303_06335): excinuclease ABC subunit C [K03703]
- P303_11780: transcription-repair coupling factor [K03723; EC 5.6.2.4]

This pathway is Nucleotide excision repair - Xylella fastidiosa MUL0034.
KEGG pathway xfl03420
Class: Genetic Information Processing > Replication and repair

Nucleotide excision repair (NER) is a mechanism to recognize and repair bulky DNA damage caused by compounds, environmental carcinogens, and exposure to UV-light. In humans hereditary defects in the NER pathway are linked to at least three diseases: xeroderma pigmentosum (XP), Cockayne syndrome (CS), and trichothiodystrophy (TTD). The repair of damaged DNA involves at least 30 polypeptides within two different sub-pathways of NER known as transcription-coupled repair (TCR-NER) and global genome repair (GGR-NER). TCR refers to the expedited repair of lesions located in the actively transcribed strand of genes by RNA polymerase II (RNAP II). In GGR-NER the first step of damage recognition involves XPC-hHR23B complex together with XPE complex (in prokaryotes, uvrAB complex). The following steps of GGR-NER and TCR-NER are similar.
